Methionine Metabolism in an organism or community that the file does not name
Subsystem of SRR9275409.asm1 (Gibbons-Lab/2021_microbiome_course_data), a genome-scale metabolic model of an organism or community that the file does not name. It holds 27 reactions and 20 genes.
The model file names no subsystems; reactions are grouped by the subsystem or pathway that their identifiers have in BiGG, VMH, KEGG or MetaCyc, so a group may be only a fragment of its pathway.

reaction | equation | compartment | EC | gene rule | PMID
ARD_1: Acireductone dioxygenase | 1,2-Dihydroxy-5-(methylthio)pent-1-en-3-one + O2 → 4-Methylthio-2-oxobutanoate + Formate + H+ | cytosol | 1.13.11.54 | - | -
ARAT: Methionine transaminase | 4-Methylthio-2-oxobutanoate + L-Glutamate ⇌ 2-Oxoglutarate + H+ + L-Methionine | cytosol | 2.6.1.5, 2.6.1.57 | k141_108_21 | -
METAT: Methionine adenosyltransferase | ATP + H2O + L-Methionine → S-Adenosyl-L-methionine + Phosphate + Diphosphate | cytosol | 2.5.1.6 | k141_39_5 | -
HCYSMT: Homocysteine S-methyltransferase | S-Adenosyl-L-methionine + L-Homocysteine → S-Adenosyl-L-homocysteine + H+ + L-Methionine | cytosol | 2.1.1.10 | k141_162_65 or k141_24_13 | -
AHCYSNS: S-adenosylhomocysteine nucleosidase | S-Adenosyl-L-homocysteine + H2O → Adenine + S-Ribosyl-L-homocysteine | cytosol | 3.2.2.9 | k141_24_18 or k141_88_211 | -
RHCCE: S-ribosylhomocysteine cleavage enzyme | S-Ribosyl-L-homocysteine → 4,5-dihydroxy-2,3-pentanedione + L-Homocysteine | cytosol | 4.4.1.21 | k141_88_210 | -
AHCi: Adenosylhomocysteinase | S-Adenosyl-L-homocysteine + H2O ⇌ Adenosine + L-Homocysteine | cytosol | 3.3.1.1 | k141_88_211 | -
CYSTS: Cystathionine beta synthase | L-Homocysteine + L-Serine → L-Cystathionine + H2O | cytosol | 4.2.1.22 | k141_133_40 | -
CYSTGL: Cystathionine g lyase | L-Cystathionine + H2O → 2-Oxobutanoate + L-Cysteine + Ammonium | cytosol | 4.4.1.1 | k141_151_95 or k141_7_11 | -
METB1: Metb1 (rev) | O Acetyl L homoserine + L-Cysteine ⇌ Acetate + L-Cystathionine + H+ | cytosol | 2.5.1.48 | k141_151_95 | -
HCYSS2 | Acetate + H+ + L-Homocysteine + Sulfite + Oxidized thioredoxin → O Acetyl L homoserine + Reduced thioredoxin + Thiosulfate | cytosol | - | k141_151_95 | -
AHSERL: O acetylhomoserine  thiol  lyase | O Acetyl L homoserine + Methanethiol → Acetate + H+ + L-Methionine | cytosol | 2.5.1.49 | k141_151_95 or (k141_133_40 and k141_7_11) | -
METGL: Methionine g lyase | H2O + L-Methionine → 2-Oxobutanoate + Methanethiol + Ammonium | cytosol | 4.4.1.11 | k141_151_95 | -
METOX1s: Methionine oxidation (spontaneous) | Hydrogen peroxide + L-Methionine → H2O + L-Methionine Sulfoxide | cytosol | - | none (spontaneous) | -
METSOXR1: L-methionine-S-oxide reductase | L-Methionine Sulfoxide + Reduced thioredoxin → H2O + L-Methionine + Oxidized thioredoxin | cytosol | 1.8.4.13, 1.8.4.14 | k141_116_3 or k141_26_88 or k141_68_118 or k141_79_29 or (k141_116_3 and k141_26_88) or (k141_116_3 and k141_68_118) or (k141_159_17 and k141_26_88) or (k141_159_17 and k141_68_118) or (k141_159_17 and k141_79_29) | -
METOX2s: Methionine oxidation 2 (spontaneous) | Hydrogen peroxide + L-Methionine → H2O + L-methionine-R-sulfoxide | cytosol | - | none (spontaneous) | -
METSOXR2: L-methionine-R-sulfoxide reductase | L-methionine-R-sulfoxide + Reduced thioredoxin → H2O + L-Methionine + Oxidized thioredoxin | cytosol | 1.8.4.14 | k141_26_88 or k141_68_118 or k141_79_29 or (k141_159_17 and k141_26_88) or (k141_159_17 and k141_68_118) or (k141_159_17 and k141_79_29) | -
MS_1 | L-Homocysteine + 5 Methyltetrahydropteroyltri L glutamate C25H36N8O12 ⇌ Tetrahydropteroyltri L glutamate C24H34N8O12 + L-Methionine | cytosol | - | k141_33_113 | -
AHSERL2: O acetylhomoserine  thiol  lyase | O Acetyl L homoserine + Hydrogen sulfide → Acetate + H+ + L-Homocysteine | cytosol | 2.5.1.49 | k141_151_95 or k141_7_11 | -
METS: Methionine synthase | 5-Methyltetrahydrofolate + L-Homocysteine → H+ + L-Methionine + 5,6,7,8-Tetrahydrofolate | cytosol | 2.1.1.13 | k141_162_65 or k141_90_44 | -
SHSL2: O succinylhomoserine lyase  H2S | Hydrogen sulfide + O-Succinyl-L-homoserine ⇌ L-Homocysteine + Succinate + H+ | cytosol | 2.5.1.-, 2.5.1.48 | k141_151_95 | -
SHSL2r: O-succinylhomoserine lyase (H2S) | Hydrogen sulfide + O-Succinyl-L-homoserine ⇌ H+ + L-Homocysteine + Succinate | cytosol | 2.5.1.-, 2.5.1.48 | k141_151_95 | -
CYSTL: Cystathionine b-lyase | L-Cystathionine + H2O → L-Homocysteine + Ammonium + Pyruvate | cytosol | 4.4.1.8 | k141_0_53 or k141_127_59 or k141_151_95 or k141_7_11 | -
SHSL1: O-succinylhomoserine lyase (L-cysteine) | L-Cysteine + O-Succinyl-L-homoserine → L-Cystathionine + H+ + Succinate | cytosol | 2.5.1.48 | k141_151_95 or k141_7_11 | -
HSERTA: Homoserine O trans acetylase | Acetyl-CoA + L-Homoserine → O Acetyl L homoserine + Coenzyme A | cytosol | 2.3.1.31 | k141_0_29 or k141_151_95 | -
HSST: Homoserine O-succinyltransferase | L-Homoserine + Succinyl-CoA → Coenzyme A + O-Succinyl-L-homoserine | cytosol | 2.3.1.46 | k141_0_29 | -
SHSL4r: O succinylhomoserine lyase  elimination   reversible | H2O + O-Succinyl-L-homoserine → 2-Oxobutanoate + H+ + Ammonium + Succinate | cytosol | 2.5.1.48, 4.2.99.9 | k141_151_95 | -

Genes: k141_24_18, k141_88_211, k141_151_95, k141_133_40, k141_7_11, k141_108_21, k141_0_53, k141_127_59, k141_162_65, k141_24_13, k141_0_29, k141_39_5, k141_90_44, k141_116_3, k141_26_88, k141_68_118, k141_79_29, k141_159_17, k141_33_113, k141_88_210